AGORA2 Enterococcus faecium PC4 1: Nucleotide sugar metabolism
Organism: Enterococcus faecium PC4 1
4 reactions and 10 genes.

1. CDP-3,6-dideoxy-D-glucose 2-epimerase (DDOGE)
   CDP-3,6-dideoxy-D-glucose ⇌ CDP-3,6-dideoxy-D-mannose  (cytosol)
   Genes: WP_002316404.1 or CUO_RS10180

2. Glucose-1-Phosphate Thymidylyltransferase (G1PTT), EC 2.7.7.24
   dTTP + D-Glucose 1-phosphate + H+ → dTDP-glucose(2-) + Diphosphate  (cytosol)
   Genes: WP_002292884.1 or CUO_RS05560

3. DTDPglucose 4, 6-Dehydratase (TDPGDH), EC 4.2.1.46
   dTDP-glucose(2-) → dTDP-4-dehydro-6-deoxy-alpha-D-glucose(2-) + H2O  (cytosol)
   Genes: CUO_RS05490 or CUO_RS05550 or WP_002320024.1 or WP_002292882.1

4. ATP:D-ribose-5-phosphate 1-phosphotransferase (R5PPT)
   ATP + alpha-D-Ribose 5-phosphate ⇌ ADP + H+ + D-Ribose 1,5-bisphosphate  (cytosol)
   Genes: CUO_RS11255 or WP_002291517.1